AGORA 1.03 Coprococcus catus GD/7: Phenylalanine metabolism
Organism: Coprococcus catus GD/7
12 reactions and 18 genes.

1. L-Arogenate hydro-lyase, EC 4.2.1.51, 4.2.1.91
   L-Arogenate + H+ → CO2 + H2O + L-phenylalanine  (cytosol)
   Genes: g.3102.peg.410 or g.3102.peg.2338 or g.3102.peg.1410

2. Phenylalanine Transaminase, EC 2.6.1.1, 2.6.1.5, 2.6.1.57
   2-Oxoglutarate + L-phenylalanine ⇌ L-glutamate(1-) + keto-phenylpyruvate  (cytosol)
   Genes: 717962.3.peg.3065

3. 3-deoxy-D-arabino-heptulosonate 7-phosphate synthetase, EC 2.5.1.54
   D-Erythrose 4-phosphate + H2O + Phosphoenolpyruvate → 2-Dehydro-3-deoxy-D-arabino-heptonate 7-phosphate + phosphate  (cytosol)
   Genes: unknown genes and (g.3102.peg.191 or g.3102.peg.2234)

4. 3-dehydroquinate synthase, EC 4.2.3.4
   2-Dehydro-3-deoxy-D-arabino-heptonate 7-phosphate → 3-Dehydroquinate + phosphate  (cytosol)
   Genes: g.3102.peg.702

5. 3-dehydroquinate dehydratase, irreversible, EC 4.2.1.10
   3-Dehydroquinate → 3-Dehydroshikimate + H2O  (cytosol)
   Genes: g.3102.peg.2674

6. shikimate dehydrogenase, EC 1.1.1.25, 1.1.1.282
   3-Dehydroshikimate + H+ + NADPH ⇌ NADP+ + Shikimate  (cytosol)
   Genes: g.3102.peg.1644

7. shikimate kinase, EC 2.7.1.71
   ATP + Shikimate → ADP + H+ + Shikimate 5-phosphate  (cytosol)
   Genes: 717962.3.peg.1031 or 717962.3.peg.2818

8. 3-phosphoshikimate 1-carboxyvinyltransferase, EC 2.5.1.19
   Phosphoenolpyruvate + Shikimate 5-phosphate ⇌ 5-O-(1-Carboxyvinyl)-3-phosphoshikimate + phosphate  (cytosol)
   Genes: 717962.3.peg.1264

9. chorismate synthase, EC 4.2.3.5
   5-O-(1-Carboxyvinyl)-3-phosphoshikimate → chorismate + phosphate  (cytosol)
   Genes: 717962.3.peg.2386

10. chorismate mutase, EC 5.4.99.5
   chorismate → Prephenate  (cytosol)
   Genes: 717962.3.peg.1485 or 717962.3.peg.2818

11. L-arogenate:2-oxoglutarate aminotransferase
   L-Arogenate + Oxaloacetate ⇌ L-aspartate(1-) + Prephenate  (cytosol)
   Genes: 717962.3.peg.271 or 717962.3.peg.3064 or 717962.3.peg.3065 or 717962.3.peg.587 or 717962.3.peg.976

12. prephenate dehydratase, EC 4.2.1.51, 4.2.1.91
   H+ + Prephenate → CO2 + H2O + keto-phenylpyruvate  (cytosol)
   Genes: 717962.3.peg.1485